One subsystem of AGORA2 Enterococcus faecium LCT EF258, a genome-scale metabolic model of Enterococcus faecium LCT EF258, version 2.01: 10 reactions and 15 genes.

- L-Aspartate 4-semialdehyde + NADP+ + phosphate ⇌ 4-Phospho-L-aspartate + H+ + NADPH in the cytosol. aspartate-semialdehyde dehydrogenase (EC 1.2.1.11), encoded by 1245478.3.513_2.peg.
- L-aspartate + ATP ⇌ 4-Phospho-L-aspartate + ADP in the cytosol. aspartate kinase (EC 2.7.2.4), encoded by 1245478.3.512.peg.
- Choline + NAD+ → betaine aldehyde + H+ + NADH in the cytosol. choline dehydrogenase (EC 1.1.1.-, 1.1.1.1), encoded by D449_RS0104385 or WP_002292500.1 or D449_RS0110580 or WP_002293412.1.
- Hydrogen sulfide + L-serine → L-cysteine + H2O in the cytosol. L-Serine hydro-lyase (adding homocysteine), encoded by D449_RS0103080.
- S-Aminomethyldihydrolipoylprotein + 5,6,7,8-Tetrahydrofolate → Dihydrolipolprotein + 5,10-Methylenetetrahydrofolate + Ammonium in the cytosol. glycine cleavage complex (EC 2.1.2.10), encoded by (unknown gene and D449_RS0102635) or (D449_RS0106350 or WP_002292223.1).
- Dihydrolipolprotein + NAD+ → H+ + Lipoylprotein + NADH in the cytosol. glycine-cleavage complex (EC 1.8.1.4), encoded by (D449_RS0102635 and unknown gene) or (D449_RS0102635 and unknown genes.
- L-serine + 5,6,7,8-Tetrahydrofolate ⇌ Glycine + H2O + 5,10-Methylenetetrahydrofolate in the cytosol. Glycine Hydroxymethyltransferase, Reversible (EC 2.1.2.1), encoded by 1245478.3.2039.peg.
- Acetyl-CoA + Glycine ⇌ L-2-amino-3-oxobutanoic acid + CoA in the cytosol. glycine C-acetyltransferase (EC 2.3.1.29), encoded by 1245478.3.1320_4.peg.
- 3-Phospho-D-glycerate + NAD+ ⇌ 3-phosphonatooxypyruvate(3-) + H+ + NADH in the cytosol. 3-Phospho-D-glycerateNAD+ 2-oxidoreductase (EC 1.1.1.95), encoded by 1245478.3.2000.peg or 1245478.3.2186.peg.
- NAD+ + L-threonine → L-2-amino-3-oxobutanoic acid + H+ + NADH in the cytosol. L-threonine dehydrogenase (EC 1.1.1.103), encoded by 1245478.3.1321.peg.

Genes: 1245478.3.513_2.peg, 1245478.3.512.peg, D449_RS0104385, WP_002292500.1, D449_RS0110580, WP_002293412.1, D449_RS0103080, D449_RS0102635, D449_RS0106350, WP_002292223.1, 1245478.3.2039.peg, 1245478.3.1320_4.peg, 1245478.3.2000.peg, 1245478.3.2186.peg, 1245478.3.1321.peg

Subsystem: Glycine, serine, alanine, and threonine metabolism